ecMouseGEM_batch (ecModels, model): Transport reactions (part 1 of 34)
Organism: an organism that the file does not name
8332 reactions and 580 genes.

1. MA-R07294
   glucosyl-(alpha-D-mannosyl)6-beta-D-mannosyl-diacetylchitobiosyl-L-asparagine (protein) [endoplasmic reticulum] -> glucosyl-(alpha-D-mannosyl)6-beta-D-mannosyl-diacetylchitobiosyl-L-asparagine (protein) [Golgi apparatus]

2. MA-R07295
   (alpha-D-Glucosyl)3-(alpha-D-mannosyl)8-beta-D-mannosyl-diacetylchitobiosyl-L-asparagine (protein) [endoplasmic reticulum] -> (alpha-D-Glucosyl)3-(alpha-D-mannosyl)8-beta-D-mannosyl-diacetylchitobiosyl-L-asparagine (protein) [Golgi apparatus]

3. MA-R07296
   (alpha-D-Glucosyl)2-(alpha-D-mannosyl)8-beta-D-mannosyl-diacetylchitobiosyl-L-asparagine (protein) [endoplasmic reticulum] -> (alpha-D-Glucosyl)2-(alpha-D-mannosyl)8-beta-D-mannosyl-diacetylchitobiosyl-L-asparagine (protein) [Golgi apparatus]

4. MA-R07297
   (alpha-D-Glucosyl)-(alpha-D-mannosyl)8-beta-D-mannosyl-diacetylchitobiosyl-L-asparagine (protein) [endoplasmic reticulum] -> (alpha-D-Glucosyl)-(alpha-D-mannosyl)8-beta-D-mannosyl-diacetylchitobiosyl-L-asparagine (protein) [Golgi apparatus]

5. MA-R07298
   glucosyl-(alpha-D-mannosyl)7-beta-D-mannosyl-diacetylchitobiosyl-L-asparagine, isoform B (protein) [endoplasmic reticulum] -> glucosyl-(alpha-D-mannosyl)7-beta-D-mannosyl-diacetylchitobiosyl-L-asparagine, isoform B (protein) [Golgi apparatus]

6. MA-R07299
   glucosyl-(alpha-D-mannosyl)7-beta-D-mannosyl-diacetylchitobiosyl-L-asparagine, isoform C (protein) [endoplasmic reticulum] -> glucosyl-(alpha-D-mannosyl)7-beta-D-mannosyl-diacetylchitobiosyl-L-asparagine, isoform C (protein) [Golgi apparatus]

7. MA-R07300
   (alpha-D-mannosyl)7-beta-D-mannosyl-diacetylchitobiosyl-L-asparagine, isoform B (protein) [endoplasmic reticulum] -> (alpha-D-mannosyl)7-beta-D-mannosyl-diacetylchitobiosyl-L-asparagine, isoform B (protein) [Golgi apparatus]

8. MA-R01702
   25(R)DHCA-CoA [endoplasmic reticulum] + 2 ATP [endoplasmic reticulum] + 2 H2O [endoplasmic reticulum] -> 25(R)DHCA-CoA [peroxisome] + 2 ADP [endoplasmic reticulum] + 2 H+ [endoplasmic reticulum] + 2 Pi [endoplasmic reticulum]

9. (reversible)
   25(R)DHCA-CoA [peroxisome] -> 25(R)DHCA-CoA [cytosol]

10. MA-R01701
   25(R)DHCA-CoA [cytosol] -> 25(R)DHCA-CoA [peroxisome]

11. MA-R01744
   5beta-cholestan-3alpha,7alpha,12alpha,24(S)-tetrol [cytosol] -> 5beta-cholestan-3alpha,7alpha,12alpha,24(S)-tetrol [mitochondria]

12. MA-R01745
   5beta-cholestan-3alpha,7alpha,24(S)-triol [cytosol] -> 5beta-cholestan-3alpha,7alpha,24(S)-triol [mitochondria]

13. MA-R01752
   tetraHCA [mitochondria] -> tetraHCA [cytosol]

14. MA-R01753
   3,7,24THCA [mitochondria] -> 3,7,24THCA [cytosol]

15. MA-R01758
   25(R)TetraHCA-CoA [cytosol] -> 25(R)TetraHCA-CoA [peroxisome]

16. MA-R01759
   3,7,24THCA-CoA [cytosol] -> 3,7,24THCA-CoA [peroxisome]

17. MA-R09585
   H+ [cytosol] + quinidine [extracellular] -> H+ [extracellular] + quinidine [cytosol]
   Genes: Slc22a18

18. MA-R09586
   Mg2+ [extracellular] -> Mg2+ [cytosol]
   Genes: Slc41a1 or Slc41a2

19. MA-R09587
   Cu2+ [extracellular] -> Cu2+ [cytosol]
   Genes: Slc31a1

20. MA-R00004
   1-acylglycerol-chylomicron pool [extracellular] -> 1-acylglycerol-chylomicron pool [cytosol]

21. MA-R00015
   NEFA blood pool in -> 0.0048 (10Z)-heptadecenoic acid + 0.0016 (11Z,14Z)-eicosadienoic acid + 0.0016 (11Z,14Z,17Z)-eicosatrienoic acid + 0.0001 (13Z)-eicosenoic acid + 0.0001 (13Z)-octadecenoic acid + 0.0001 (13Z,16Z)-docosadienoic acid + 0.0001 (4Z,7Z,10Z,13Z,16Z)-DPA + 0.0001 (6Z,9Z)-octadecadienoic acid + 0.0001 (6Z,9Z,12Z,15Z,18Z)-TPA + 0.0001 (6Z,9Z,12Z,15Z,18Z,21Z)-THA + 0.0001 (7Z)-octadecenoic acid + 0.0001 (7Z)-tetradecenoic acid + 0.0001 (9E)-tetradecenoic acid + 0.0001 (9Z,12Z,15Z,18Z)-TTA + 0.0001 (9Z,12Z,15Z,18Z,21Z)-TPA + 0.0001 10,13,16,19-docosatetraenoic acid + 0.0001 10,13,16-docosatriynoic acid + 0.0001 12,15,18,21-tetracosatetraenoic acid + 0.0001 13,16,19-docosatrienoic acid + 0.0001 7-palmitoleic acid + 0.0001 8,11-eicosadienoic acid + 0.0001 9-eicosenoic acid + 0.0001 9-heptadecylenic acid + 0.0017 adrenic acid + 0.0137 arachidonate + 0.0007 behenic acid + 0.0005 cerotic acid + 0.0001 cis-cetoleic acid + 0.0002 cis-erucic acid + 0.0001 cis-gondoic acid + 0.0001 cis-vaccenic acid + 0.0046 DHA + 0.0025 dihomo-gamma-linolenate + 0.0019 DPA + 0.0011 eicosanoate + 0.0001 elaidate + 0.002 EPA + 0.0048 gamma-linolenate + 0.0001 henicosanoic acid + 0.0034 lauric acid + 0.0012 lignocerate + 0.071 linoleate + 0.0005 linolenate + 0.0056 margaric acid + 0.0005 mead acid + 0.0283 myristic acid + 0.0003 nervonic acid + 0.0001 nonadecylic acid + 0.3746 oleate + 0.0001 omega-3-arachidonic acid + 0.2949 palmitate + 0.0686 palmitolate + 0.003 pentadecylic acid + 0.0001 physeteric acid + 0.1031 stearate + 0.0001 stearidonic acid + 0.0002 tricosanoic acid + 0.0001 tridecylic acid + 0.0001 ximenic acid  (extracellular)

22. MA-R00016
   0.0001 (10Z)-heptadecenoic acid + 0.0023 (11Z,14Z)-eicosadienoic acid + 0.0003 (11Z,14Z,17Z)-eicosatrienoic acid + 0.0002 (13Z)-eicosenoic acid + 0.003 (13Z)-octadecenoic acid + 0.0001 (13Z,16Z)-docosadienoic acid + 0.0001 (4Z,7Z,10Z,13Z,16Z)-DPA + 0.0001 (6Z,9Z)-octadecadienoic acid + 0.0001 (6Z,9Z,12Z,15Z,18Z)-TPA + 0.0001 (6Z,9Z,12Z,15Z,18Z,21Z)-THA + 0.0001 (7Z)-octadecenoic acid + 0.0004 (7Z)-tetradecenoic acid + 0.0023 (9E)-tetradecenoic acid + 0.0001 (9Z,12Z,15Z,18Z)-TTA + 0.0001 (9Z,12Z,15Z,18Z,21Z)-TPA + 0.0001 10,13,16,19-docosatetraenoic acid + 0.0001 10,13,16-docosatriynoic acid + 0.0001 12,15,18,21-tetracosatetraenoic acid + 0.0001 13,16,19-docosatrienoic acid + 0.0045 7-palmitoleic acid + 0.0002 8,11-eicosadienoic acid + 0.001 9-eicosenoic acid + 0.0037 9-heptadecylenic acid + 0.0008 adrenic acid + 0.0051 arachidonate + 0.0002 behenic acid + 0.0001 cerotic acid + 0.0001 cis-cetoleic acid + 0.0002 cis-erucic acid + 0.0046 cis-gondoic acid + 0.0204 cis-vaccenic acid + 0.0012 DHA + 0.0021 dihomo-gamma-linolenate + 0.0009 DPA + 0.0009 eicosanoate + 0.0001 elaidate + 0.0009 EPA + 0.0005 gamma-linolenate + 0.0001 henicosanoic acid + 0.0061 lauric acid + 0.0001 lignocerate + 0.1573 linoleate + 0.0073 linolenate + 0.0001 margaric acid + 0.0001 mead acid + 0.035 myristic acid + 0.0001 nervonic acid + 0.0001 nonadecylic acid + 0.383 oleate + 0.0004 omega-3-arachidonic acid + 0.2478 palmitate + 0.0395 palmitolate + 0.0039 pentadecylic acid + 0.0001 physeteric acid + 0.0613 stearate + 0.0001 stearidonic acid + 0.0001 tricosanoic acid + 0.0001 tridecylic acid + 0.0001 ximenic acid -> NEFA blood pool out  (extracellular)

23. (arm)
   (10Z)-heptadecenoic acid -> pmet_MA-R00240  (extracellular)
   Genes: Cd36 or Fabp1 or Fabp12 or Fabp2 or Fabp3 or Fabp4 or Fabp5 or Fabp6 or Fabp7 or Fabp9 or Slc27a1 or Slc27a3 or Slc27a4 or Slc27a6

24. (No1)
   4.6296e-05 prot_Q08857 [cytosol] + pmet_MA-R00240 [extracellular] -> (10Z)-heptadecenoic acid [cytosol]
   Genes: Cd36

25. (No1)
   (10Z)-heptadecenoic acid [cytosol] + ATP [cytosol] + H2O [cytosol] + 5.2214e-06 prot_P41233 [cytosol] -> (10Z)-heptadecenoic acid [extracellular] + ADP [cytosol] + H+ [cytosol] + Pi [cytosol]
   Genes: Abca1

26. (No2)
   4.6296e-05 prot_P12710 [cytosol] + pmet_MA-R00240 [extracellular] -> (10Z)-heptadecenoic acid [cytosol]
   Genes: Fabp1

27. (No3)
   4.6296e-05 prot_Q9DAK4 [cytosol] + pmet_MA-R00240 [extracellular] -> (10Z)-heptadecenoic acid [cytosol]
   Genes: Fabp12

28. (No4)
   4.6296e-05 prot_P55050 [cytosol] + pmet_MA-R00240 [extracellular] -> (10Z)-heptadecenoic acid [cytosol]
   Genes: Fabp2

29. (No5)
   4.6296e-05 prot_P11404 [cytosol] + pmet_MA-R00240 [extracellular] -> (10Z)-heptadecenoic acid [cytosol]
   Genes: Fabp3

30. (No6)
   4.6296e-05 prot_P04117 [cytosol] + pmet_MA-R00240 [extracellular] -> (10Z)-heptadecenoic acid [cytosol]
   Genes: Fabp4

31. (No7)
   4.6296e-05 prot_Q05816 [cytosol] + pmet_MA-R00240 [extracellular] -> (10Z)-heptadecenoic acid [cytosol]
   Genes: Fabp5

32. (No8)
   4.6296e-05 prot_P51162 [cytosol] + pmet_MA-R00240 [extracellular] -> (10Z)-heptadecenoic acid [cytosol]
   Genes: Fabp6

33. (No9)
   4.6296e-05 prot_P51880 [cytosol] + pmet_MA-R00240 [extracellular] -> (10Z)-heptadecenoic acid [cytosol]
   Genes: Fabp7

34. (No10)
   4.6296e-05 prot_O08716 [cytosol] + pmet_MA-R00240 [extracellular] -> (10Z)-heptadecenoic acid [cytosol]
   Genes: Fabp9

35. (No11)
   4.6296e-05 prot_Q60714 [cytosol] + pmet_MA-R00240 [extracellular] -> (10Z)-heptadecenoic acid [cytosol]
   Genes: Slc27a1

36. (No12)
   4.6296e-05 prot_O88561 [cytosol] + pmet_MA-R00240 [extracellular] -> (10Z)-heptadecenoic acid [cytosol]
   Genes: Slc27a3

37. (No13)
   4.6296e-05 prot_Q91VE0 [cytosol] + pmet_MA-R00240 [extracellular] -> (10Z)-heptadecenoic acid [cytosol]
   Genes: Slc27a4

38. (No14)
   4.6296e-05 prot_E9Q9W4 [cytosol] + pmet_MA-R00240 [extracellular] -> (10Z)-heptadecenoic acid [cytosol]
   Genes: Slc27a6

39. (arm)
   (11Z,14Z)-eicosadienoic acid -> pmet_MA-R00428  (extracellular)
   Genes: Cd36 or Fabp1 or Fabp12 or Fabp2 or Fabp3 or Fabp4 or Fabp5 or Fabp6 or Fabp7 or Fabp9 or Slc27a1 or Slc27a3 or Slc27a4 or Slc27a6

40. (No1)
   4.6296e-05 prot_Q08857 [cytosol] + pmet_MA-R00428 [extracellular] -> (11Z,14Z)-eicosadienoic acid [cytosol]
   Genes: Cd36

41. (No1)
   (11Z,14Z)-eicosadienoic acid [cytosol] + ATP [cytosol] + H2O [cytosol] + 5.2214e-06 prot_P41233 [cytosol] -> (11Z,14Z)-eicosadienoic acid [extracellular] + ADP [cytosol] + H+ [cytosol] + Pi [cytosol]
   Genes: Abca1

42. (No2)
   4.6296e-05 prot_P12710 [cytosol] + pmet_MA-R00428 [extracellular] -> (11Z,14Z)-eicosadienoic acid [cytosol]
   Genes: Fabp1

43. (No3)
   4.6296e-05 prot_Q9DAK4 [cytosol] + pmet_MA-R00428 [extracellular] -> (11Z,14Z)-eicosadienoic acid [cytosol]
   Genes: Fabp12

44. (No4)
   4.6296e-05 prot_P55050 [cytosol] + pmet_MA-R00428 [extracellular] -> (11Z,14Z)-eicosadienoic acid [cytosol]
   Genes: Fabp2

45. (No5)
   4.6296e-05 prot_P11404 [cytosol] + pmet_MA-R00428 [extracellular] -> (11Z,14Z)-eicosadienoic acid [cytosol]
   Genes: Fabp3

46. (No6)
   4.6296e-05 prot_P04117 [cytosol] + pmet_MA-R00428 [extracellular] -> (11Z,14Z)-eicosadienoic acid [cytosol]
   Genes: Fabp4

47. (No7)
   4.6296e-05 prot_Q05816 [cytosol] + pmet_MA-R00428 [extracellular] -> (11Z,14Z)-eicosadienoic acid [cytosol]
   Genes: Fabp5

48. (No8)
   4.6296e-05 prot_P51162 [cytosol] + pmet_MA-R00428 [extracellular] -> (11Z,14Z)-eicosadienoic acid [cytosol]
   Genes: Fabp6

49. (No9)
   4.6296e-05 prot_P51880 [cytosol] + pmet_MA-R00428 [extracellular] -> (11Z,14Z)-eicosadienoic acid [cytosol]
   Genes: Fabp7

50. (No10)
   4.6296e-05 prot_O08716 [cytosol] + pmet_MA-R00428 [extracellular] -> (11Z,14Z)-eicosadienoic acid [cytosol]
   Genes: Fabp9

51. (No11)
   4.6296e-05 prot_Q60714 [cytosol] + pmet_MA-R00428 [extracellular] -> (11Z,14Z)-eicosadienoic acid [cytosol]
   Genes: Slc27a1

52. (No12)
   4.6296e-05 prot_O88561 [cytosol] + pmet_MA-R00428 [extracellular] -> (11Z,14Z)-eicosadienoic acid [cytosol]
   Genes: Slc27a3

53. (No13)
   4.6296e-05 prot_Q91VE0 [cytosol] + pmet_MA-R00428 [extracellular] -> (11Z,14Z)-eicosadienoic acid [cytosol]
   Genes: Slc27a4

54. (No14)
   4.6296e-05 prot_E9Q9W4 [cytosol] + pmet_MA-R00428 [extracellular] -> (11Z,14Z)-eicosadienoic acid [cytosol]
   Genes: Slc27a6

55. (arm)
   (11Z,14Z,17Z)-eicosatrienoic acid -> pmet_MA-R00380  (extracellular)
   Genes: Cd36 or Fabp1 or Fabp12 or Fabp2 or Fabp3 or Fabp4 or Fabp5 or Fabp6 or Fabp7 or Fabp9 or Slc27a1 or Slc27a3 or Slc27a4 or Slc27a6

56. (No1)
   4.6296e-05 prot_Q08857 [cytosol] + pmet_MA-R00380 [extracellular] -> (11Z,14Z,17Z)-eicosatrienoic acid [cytosol]
   Genes: Cd36

57. (No1)
   (11Z,14Z,17Z)-eicosatrienoic acid [cytosol] + ATP [cytosol] + H2O [cytosol] + 5.2214e-06 prot_P41233 [cytosol] -> (11Z,14Z,17Z)-eicosatrienoic acid [extracellular] + ADP [cytosol] + H+ [cytosol] + Pi [cytosol]
   Genes: Abca1

58. (No2)
   4.6296e-05 prot_P12710 [cytosol] + pmet_MA-R00380 [extracellular] -> (11Z,14Z,17Z)-eicosatrienoic acid [cytosol]
   Genes: Fabp1

59. (No3)
   4.6296e-05 prot_Q9DAK4 [cytosol] + pmet_MA-R00380 [extracellular] -> (11Z,14Z,17Z)-eicosatrienoic acid [cytosol]
   Genes: Fabp12

60. (No4)
   4.6296e-05 prot_P55050 [cytosol] + pmet_MA-R00380 [extracellular] -> (11Z,14Z,17Z)-eicosatrienoic acid [cytosol]
   Genes: Fabp2

61. (No5)
   4.6296e-05 prot_P11404 [cytosol] + pmet_MA-R00380 [extracellular] -> (11Z,14Z,17Z)-eicosatrienoic acid [cytosol]
   Genes: Fabp3

62. (No6)
   4.6296e-05 prot_P04117 [cytosol] + pmet_MA-R00380 [extracellular] -> (11Z,14Z,17Z)-eicosatrienoic acid [cytosol]
   Genes: Fabp4

63. (No7)
   4.6296e-05 prot_Q05816 [cytosol] + pmet_MA-R00380 [extracellular] -> (11Z,14Z,17Z)-eicosatrienoic acid [cytosol]
   Genes: Fabp5

64. (No8)
   4.6296e-05 prot_P51162 [cytosol] + pmet_MA-R00380 [extracellular] -> (11Z,14Z,17Z)-eicosatrienoic acid [cytosol]
   Genes: Fabp6

65. (No9)
   4.6296e-05 prot_P51880 [cytosol] + pmet_MA-R00380 [extracellular] -> (11Z,14Z,17Z)-eicosatrienoic acid [cytosol]
   Genes: Fabp7

66. (No10)
   4.6296e-05 prot_O08716 [cytosol] + pmet_MA-R00380 [extracellular] -> (11Z,14Z,17Z)-eicosatrienoic acid [cytosol]
   Genes: Fabp9

67. (No11)
   4.6296e-05 prot_Q60714 [cytosol] + pmet_MA-R00380 [extracellular] -> (11Z,14Z,17Z)-eicosatrienoic acid [cytosol]
   Genes: Slc27a1

68. (No12)
   4.6296e-05 prot_O88561 [cytosol] + pmet_MA-R00380 [extracellular] -> (11Z,14Z,17Z)-eicosatrienoic acid [cytosol]
   Genes: Slc27a3

69. (No13)
   4.6296e-05 prot_Q91VE0 [cytosol] + pmet_MA-R00380 [extracellular] -> (11Z,14Z,17Z)-eicosatrienoic acid [cytosol]
   Genes: Slc27a4

70. (No14)
   4.6296e-05 prot_E9Q9W4 [cytosol] + pmet_MA-R00380 [extracellular] -> (11Z,14Z,17Z)-eicosatrienoic acid [cytosol]
   Genes: Slc27a6

71. (arm)
   (13Z)-eicosenoic acid -> pmet_MA-R00288  (extracellular)
   Genes: Cd36 or Fabp1 or Fabp12 or Fabp2 or Fabp3 or Fabp4 or Fabp5 or Fabp6 or Fabp7 or Fabp9 or Slc27a1 or Slc27a3 or Slc27a4 or Slc27a6

72. (No1)
   4.6296e-05 prot_Q08857 [cytosol] + pmet_MA-R00288 [extracellular] -> (13Z)-eicosenoic acid [cytosol]
   Genes: Cd36

73. (No1)
   (13Z)-eicosenoic acid [cytosol] + ATP [cytosol] + H2O [cytosol] + 5.2214e-06 prot_P41233 [cytosol] -> (13Z)-eicosenoic acid [extracellular] + ADP [cytosol] + H+ [cytosol] + Pi [cytosol]
   Genes: Abca1

74. (No2)
   4.6296e-05 prot_P12710 [cytosol] + pmet_MA-R00288 [extracellular] -> (13Z)-eicosenoic acid [cytosol]
   Genes: Fabp1

75. (No3)
   4.6296e-05 prot_Q9DAK4 [cytosol] + pmet_MA-R00288 [extracellular] -> (13Z)-eicosenoic acid [cytosol]
   Genes: Fabp12

76. (No4)
   4.6296e-05 prot_P55050 [cytosol] + pmet_MA-R00288 [extracellular] -> (13Z)-eicosenoic acid [cytosol]
   Genes: Fabp2

77. (No5)
   4.6296e-05 prot_P11404 [cytosol] + pmet_MA-R00288 [extracellular] -> (13Z)-eicosenoic acid [cytosol]
   Genes: Fabp3

78. (No6)
   4.6296e-05 prot_P04117 [cytosol] + pmet_MA-R00288 [extracellular] -> (13Z)-eicosenoic acid [cytosol]
   Genes: Fabp4

79. (No7)
   4.6296e-05 prot_Q05816 [cytosol] + pmet_MA-R00288 [extracellular] -> (13Z)-eicosenoic acid [cytosol]
   Genes: Fabp5

80. (No8)
   4.6296e-05 prot_P51162 [cytosol] + pmet_MA-R00288 [extracellular] -> (13Z)-eicosenoic acid [cytosol]
   Genes: Fabp6

81. (No9)
   4.6296e-05 prot_P51880 [cytosol] + pmet_MA-R00288 [extracellular] -> (13Z)-eicosenoic acid [cytosol]
   Genes: Fabp7

82. (No10)
   4.6296e-05 prot_O08716 [cytosol] + pmet_MA-R00288 [extracellular] -> (13Z)-eicosenoic acid [cytosol]
   Genes: Fabp9

83. (No11)
   4.6296e-05 prot_Q60714 [cytosol] + pmet_MA-R00288 [extracellular] -> (13Z)-eicosenoic acid [cytosol]
   Genes: Slc27a1

84. (No12)
   4.6296e-05 prot_O88561 [cytosol] + pmet_MA-R00288 [extracellular] -> (13Z)-eicosenoic acid [cytosol]
   Genes: Slc27a3

85. (No13)
   4.6296e-05 prot_Q91VE0 [cytosol] + pmet_MA-R00288 [extracellular] -> (13Z)-eicosenoic acid [cytosol]
   Genes: Slc27a4

86. (No14)
   4.6296e-05 prot_E9Q9W4 [cytosol] + pmet_MA-R00288 [extracellular] -> (13Z)-eicosenoic acid [cytosol]
   Genes: Slc27a6

87. (arm)
   (13Z)-octadecenoic acid -> pmet_MA-R00254  (extracellular)
   Genes: Cd36 or Fabp1 or Fabp12 or Fabp2 or Fabp3 or Fabp4 or Fabp5 or Fabp6 or Fabp7 or Fabp9 or Slc27a1 or Slc27a3 or Slc27a4 or Slc27a6

88. (No1)
   4.6296e-05 prot_Q08857 [cytosol] + pmet_MA-R00254 [extracellular] -> (13Z)-octadecenoic acid [cytosol]
   Genes: Cd36

89. (No1)
   (13Z)-octadecenoic acid [cytosol] + ATP [cytosol] + H2O [cytosol] + 5.2214e-06 prot_P41233 [cytosol] -> (13Z)-octadecenoic acid [extracellular] + ADP [cytosol] + H+ [cytosol] + Pi [cytosol]
   Genes: Abca1

90. (No2)
   4.6296e-05 prot_P12710 [cytosol] + pmet_MA-R00254 [extracellular] -> (13Z)-octadecenoic acid [cytosol]
   Genes: Fabp1

91. (No3)
   4.6296e-05 prot_Q9DAK4 [cytosol] + pmet_MA-R00254 [extracellular] -> (13Z)-octadecenoic acid [cytosol]
   Genes: Fabp12

92. (No4)
   4.6296e-05 prot_P55050 [cytosol] + pmet_MA-R00254 [extracellular] -> (13Z)-octadecenoic acid [cytosol]
   Genes: Fabp2

93. (No5)
   4.6296e-05 prot_P11404 [cytosol] + pmet_MA-R00254 [extracellular] -> (13Z)-octadecenoic acid [cytosol]
   Genes: Fabp3

94. (No6)
   4.6296e-05 prot_P04117 [cytosol] + pmet_MA-R00254 [extracellular] -> (13Z)-octadecenoic acid [cytosol]
   Genes: Fabp4

95. (No7)
   4.6296e-05 prot_Q05816 [cytosol] + pmet_MA-R00254 [extracellular] -> (13Z)-octadecenoic acid [cytosol]
   Genes: Fabp5

96. (No8)
   4.6296e-05 prot_P51162 [cytosol] + pmet_MA-R00254 [extracellular] -> (13Z)-octadecenoic acid [cytosol]
   Genes: Fabp6

97. (No9)
   4.6296e-05 prot_P51880 [cytosol] + pmet_MA-R00254 [extracellular] -> (13Z)-octadecenoic acid [cytosol]
   Genes: Fabp7

98. (No10)
   4.6296e-05 prot_O08716 [cytosol] + pmet_MA-R00254 [extracellular] -> (13Z)-octadecenoic acid [cytosol]
   Genes: Fabp9

99. (No11)
   4.6296e-05 prot_Q60714 [cytosol] + pmet_MA-R00254 [extracellular] -> (13Z)-octadecenoic acid [cytosol]
   Genes: Slc27a1

100. (No12)
   4.6296e-05 prot_O88561 [cytosol] + pmet_MA-R00254 [extracellular] -> (13Z)-octadecenoic acid [cytosol]
   Genes: Slc27a3

101. (No13)
   4.6296e-05 prot_Q91VE0 [cytosol] + pmet_MA-R00254 [extracellular] -> (13Z)-octadecenoic acid [cytosol]
   Genes: Slc27a4

102. (No14)
   4.6296e-05 prot_E9Q9W4 [cytosol] + pmet_MA-R00254 [extracellular] -> (13Z)-octadecenoic acid [cytosol]
   Genes: Slc27a6

103. (arm)
   (13Z,16Z)-docosadienoic acid -> pmet_MA-R00432  (extracellular)
   Genes: Cd36 or Fabp1 or Fabp12 or Fabp2 or Fabp3 or Fabp4 or Fabp5 or Fabp6 or Fabp7 or Fabp9 or Slc27a1 or Slc27a3 or Slc27a4 or Slc27a6

104. (No1)
   4.6296e-05 prot_Q08857 [cytosol] + pmet_MA-R00432 [extracellular] -> (13Z,16Z)-docosadienoic acid [cytosol]
   Genes: Cd36

105. (No1)
   (13Z,16Z)-docosadienoic acid [cytosol] + ATP [cytosol] + H2O [cytosol] + 5.2214e-06 prot_P41233 [cytosol] -> (13Z,16Z)-docosadienoic acid [extracellular] + ADP [cytosol] + H+ [cytosol] + Pi [cytosol]
   Genes: Abca1

106. (No2)
   4.6296e-05 prot_P12710 [cytosol] + pmet_MA-R00432 [extracellular] -> (13Z,16Z)-docosadienoic acid [cytosol]
   Genes: Fabp1

107. (No3)
   4.6296e-05 prot_Q9DAK4 [cytosol] + pmet_MA-R00432 [extracellular] -> (13Z,16Z)-docosadienoic acid [cytosol]
   Genes: Fabp12

108. (No4)
   4.6296e-05 prot_P55050 [cytosol] + pmet_MA-R00432 [extracellular] -> (13Z,16Z)-docosadienoic acid [cytosol]
   Genes: Fabp2

109. (No5)
   4.6296e-05 prot_P11404 [cytosol] + pmet_MA-R00432 [extracellular] -> (13Z,16Z)-docosadienoic acid [cytosol]
   Genes: Fabp3

110. (No6)
   4.6296e-05 prot_P04117 [cytosol] + pmet_MA-R00432 [extracellular] -> (13Z,16Z)-docosadienoic acid [cytosol]
   Genes: Fabp4

111. (No7)
   4.6296e-05 prot_Q05816 [cytosol] + pmet_MA-R00432 [extracellular] -> (13Z,16Z)-docosadienoic acid [cytosol]
   Genes: Fabp5

112. (No8)
   4.6296e-05 prot_P51162 [cytosol] + pmet_MA-R00432 [extracellular] -> (13Z,16Z)-docosadienoic acid [cytosol]
   Genes: Fabp6

113. (No9)
   4.6296e-05 prot_P51880 [cytosol] + pmet_MA-R00432 [extracellular] -> (13Z,16Z)-docosadienoic acid [cytosol]
   Genes: Fabp7

114. (No10)
   4.6296e-05 prot_O08716 [cytosol] + pmet_MA-R00432 [extracellular] -> (13Z,16Z)-docosadienoic acid [cytosol]
   Genes: Fabp9

115. (No11)
   4.6296e-05 prot_Q60714 [cytosol] + pmet_MA-R00432 [extracellular] -> (13Z,16Z)-docosadienoic acid [cytosol]
   Genes: Slc27a1

116. (No12)
   4.6296e-05 prot_O88561 [cytosol] + pmet_MA-R00432 [extracellular] -> (13Z,16Z)-docosadienoic acid [cytosol]
   Genes: Slc27a3

117. (No13)
   4.6296e-05 prot_Q91VE0 [cytosol] + pmet_MA-R00432 [extracellular] -> (13Z,16Z)-docosadienoic acid [cytosol]
   Genes: Slc27a4

118. (No14)
   4.6296e-05 prot_E9Q9W4 [cytosol] + pmet_MA-R00432 [extracellular] -> (13Z,16Z)-docosadienoic acid [cytosol]
   Genes: Slc27a6

119. (arm)
   (4Z,7Z,10Z,13Z,16Z)-DPA -> pmet_MA-R00424  (extracellular)
   Genes: Cd36 or Fabp1 or Fabp12 or Fabp2 or Fabp3 or Fabp4 or Fabp5 or Fabp6 or Fabp7 or Fabp9 or Slc27a1 or Slc27a3 or Slc27a4 or Slc27a6

120. (No1)
   4.6296e-05 prot_Q08857 [cytosol] + pmet_MA-R00424 [extracellular] -> (4Z,7Z,10Z,13Z,16Z)-DPA [cytosol]
   Genes: Cd36

121. (No1)
   (4Z,7Z,10Z,13Z,16Z)-DPA [cytosol] + ATP [cytosol] + H2O [cytosol] + 5.2214e-06 prot_P41233 [cytosol] -> (4Z,7Z,10Z,13Z,16Z)-DPA [extracellular] + ADP [cytosol] + H+ [cytosol] + Pi [cytosol]
   Genes: Abca1

122. (No2)
   4.6296e-05 prot_P12710 [cytosol] + pmet_MA-R00424 [extracellular] -> (4Z,7Z,10Z,13Z,16Z)-DPA [cytosol]
   Genes: Fabp1

123. (No3)
   4.6296e-05 prot_Q9DAK4 [cytosol] + pmet_MA-R00424 [extracellular] -> (4Z,7Z,10Z,13Z,16Z)-DPA [cytosol]
   Genes: Fabp12

124. (No4)
   4.6296e-05 prot_P55050 [cytosol] + pmet_MA-R00424 [extracellular] -> (4Z,7Z,10Z,13Z,16Z)-DPA [cytosol]
   Genes: Fabp2

125. (No5)
   4.6296e-05 prot_P11404 [cytosol] + pmet_MA-R00424 [extracellular] -> (4Z,7Z,10Z,13Z,16Z)-DPA [cytosol]
   Genes: Fabp3

126. (No6)
   4.6296e-05 prot_P04117 [cytosol] + pmet_MA-R00424 [extracellular] -> (4Z,7Z,10Z,13Z,16Z)-DPA [cytosol]
   Genes: Fabp4

127. (No7)
   4.6296e-05 prot_Q05816 [cytosol] + pmet_MA-R00424 [extracellular] -> (4Z,7Z,10Z,13Z,16Z)-DPA [cytosol]
   Genes: Fabp5

128. (No8)
   4.6296e-05 prot_P51162 [cytosol] + pmet_MA-R00424 [extracellular] -> (4Z,7Z,10Z,13Z,16Z)-DPA [cytosol]
   Genes: Fabp6

129. (No9)
   4.6296e-05 prot_P51880 [cytosol] + pmet_MA-R00424 [extracellular] -> (4Z,7Z,10Z,13Z,16Z)-DPA [cytosol]
   Genes: Fabp7

130. (No10)
   4.6296e-05 prot_O08716 [cytosol] + pmet_MA-R00424 [extracellular] -> (4Z,7Z,10Z,13Z,16Z)-DPA [cytosol]
   Genes: Fabp9

131. (No11)
   4.6296e-05 prot_Q60714 [cytosol] + pmet_MA-R00424 [extracellular] -> (4Z,7Z,10Z,13Z,16Z)-DPA [cytosol]
   Genes: Slc27a1

132. (No12)
   4.6296e-05 prot_O88561 [cytosol] + pmet_MA-R00424 [extracellular] -> (4Z,7Z,10Z,13Z,16Z)-DPA [cytosol]
   Genes: Slc27a3

133. (No13)
   4.6296e-05 prot_Q91VE0 [cytosol] + pmet_MA-R00424 [extracellular] -> (4Z,7Z,10Z,13Z,16Z)-DPA [cytosol]
   Genes: Slc27a4

134. (No14)
   4.6296e-05 prot_E9Q9W4 [cytosol] + pmet_MA-R00424 [extracellular] -> (4Z,7Z,10Z,13Z,16Z)-DPA [cytosol]
   Genes: Slc27a6

135. (arm)
   (6Z,9Z)-octadecadienoic acid -> pmet_MA-R00274  (extracellular)
   Genes: Cd36 or Fabp1 or Fabp12 or Fabp2 or Fabp3 or Fabp4 or Fabp5 or Fabp6 or Fabp7 or Fabp9 or Slc27a1 or Slc27a3 or Slc27a4 or Slc27a6

136. (No1)
   4.6296e-05 prot_Q08857 [cytosol] + pmet_MA-R00274 [extracellular] -> (6Z,9Z)-octadecadienoic acid [cytosol]
   Genes: Cd36

137. (No1)
   (6Z,9Z)-octadecadienoic acid [cytosol] + ATP [cytosol] + H2O [cytosol] + 5.2214e-06 prot_P41233 [cytosol] -> (6Z,9Z)-octadecadienoic acid [extracellular] + ADP [cytosol] + H+ [cytosol] + Pi [cytosol]
   Genes: Abca1

138. (No2)
   4.6296e-05 prot_P12710 [cytosol] + pmet_MA-R00274 [extracellular] -> (6Z,9Z)-octadecadienoic acid [cytosol]
   Genes: Fabp1

139. (No3)
   4.6296e-05 prot_Q9DAK4 [cytosol] + pmet_MA-R00274 [extracellular] -> (6Z,9Z)-octadecadienoic acid [cytosol]
   Genes: Fabp12

140. (No4)
   4.6296e-05 prot_P55050 [cytosol] + pmet_MA-R00274 [extracellular] -> (6Z,9Z)-octadecadienoic acid [cytosol]
   Genes: Fabp2

141. (No5)
   4.6296e-05 prot_P11404 [cytosol] + pmet_MA-R00274 [extracellular] -> (6Z,9Z)-octadecadienoic acid [cytosol]
   Genes: Fabp3

142. (No6)
   4.6296e-05 prot_P04117 [cytosol] + pmet_MA-R00274 [extracellular] -> (6Z,9Z)-octadecadienoic acid [cytosol]
   Genes: Fabp4

143. (No7)
   4.6296e-05 prot_Q05816 [cytosol] + pmet_MA-R00274 [extracellular] -> (6Z,9Z)-octadecadienoic acid [cytosol]
   Genes: Fabp5

144. (No8)
   4.6296e-05 prot_P51162 [cytosol] + pmet_MA-R00274 [extracellular] -> (6Z,9Z)-octadecadienoic acid [cytosol]
   Genes: Fabp6

145. (No9)
   4.6296e-05 prot_P51880 [cytosol] + pmet_MA-R00274 [extracellular] -> (6Z,9Z)-octadecadienoic acid [cytosol]
   Genes: Fabp7

146. (No10)
   4.6296e-05 prot_O08716 [cytosol] + pmet_MA-R00274 [extracellular] -> (6Z,9Z)-octadecadienoic acid [cytosol]
   Genes: Fabp9

147. (No11)
   4.6296e-05 prot_Q60714 [cytosol] + pmet_MA-R00274 [extracellular] -> (6Z,9Z)-octadecadienoic acid [cytosol]
   Genes: Slc27a1

148. (No12)
   4.6296e-05 prot_O88561 [cytosol] + pmet_MA-R00274 [extracellular] -> (6Z,9Z)-octadecadienoic acid [cytosol]
   Genes: Slc27a3

149. (No13)
   4.6296e-05 prot_Q91VE0 [cytosol] + pmet_MA-R00274 [extracellular] -> (6Z,9Z)-octadecadienoic acid [cytosol]
   Genes: Slc27a4

150. (No14)
   4.6296e-05 prot_E9Q9W4 [cytosol] + pmet_MA-R00274 [extracellular] -> (6Z,9Z)-octadecadienoic acid [cytosol]
   Genes: Slc27a6

151. (arm)
   (6Z,9Z,12Z,15Z,18Z)-TPA -> pmet_MA-R00420  (extracellular)
   Genes: Cd36 or Fabp1 or Fabp12 or Fabp2 or Fabp3 or Fabp4 or Fabp5 or Fabp6 or Fabp7 or Fabp9 or Slc27a1 or Slc27a3 or Slc27a4 or Slc27a6

152. (No1)
   4.6296e-05 prot_Q08857 [cytosol] + pmet_MA-R00420 [extracellular] -> (6Z,9Z,12Z,15Z,18Z)-TPA [cytosol]
   Genes: Cd36

153. (No1)
   (6Z,9Z,12Z,15Z,18Z)-TPA [cytosol] + ATP [cytosol] + H2O [cytosol] + 5.2214e-06 prot_P41233 [cytosol] -> (6Z,9Z,12Z,15Z,18Z)-TPA [extracellular] + ADP [cytosol] + H+ [cytosol] + Pi [cytosol]
   Genes: Abca1

154. (No2)
   4.6296e-05 prot_P12710 [cytosol] + pmet_MA-R00420 [extracellular] -> (6Z,9Z,12Z,15Z,18Z)-TPA [cytosol]
   Genes: Fabp1

155. (No3)
   4.6296e-05 prot_Q9DAK4 [cytosol] + pmet_MA-R00420 [extracellular] -> (6Z,9Z,12Z,15Z,18Z)-TPA [cytosol]
   Genes: Fabp12

156. (No4)
   4.6296e-05 prot_P55050 [cytosol] + pmet_MA-R00420 [extracellular] -> (6Z,9Z,12Z,15Z,18Z)-TPA [cytosol]
   Genes: Fabp2

157. (No5)
   4.6296e-05 prot_P11404 [cytosol] + pmet_MA-R00420 [extracellular] -> (6Z,9Z,12Z,15Z,18Z)-TPA [cytosol]
   Genes: Fabp3

158. (No6)
   4.6296e-05 prot_P04117 [cytosol] + pmet_MA-R00420 [extracellular] -> (6Z,9Z,12Z,15Z,18Z)-TPA [cytosol]
   Genes: Fabp4

159. (No7)
   4.6296e-05 prot_Q05816 [cytosol] + pmet_MA-R00420 [extracellular] -> (6Z,9Z,12Z,15Z,18Z)-TPA [cytosol]
   Genes: Fabp5

160. (No8)
   4.6296e-05 prot_P51162 [cytosol] + pmet_MA-R00420 [extracellular] -> (6Z,9Z,12Z,15Z,18Z)-TPA [cytosol]
   Genes: Fabp6

161. (No9)
   4.6296e-05 prot_P51880 [cytosol] + pmet_MA-R00420 [extracellular] -> (6Z,9Z,12Z,15Z,18Z)-TPA [cytosol]
   Genes: Fabp7

162. (No10)
   4.6296e-05 prot_O08716 [cytosol] + pmet_MA-R00420 [extracellular] -> (6Z,9Z,12Z,15Z,18Z)-TPA [cytosol]
   Genes: Fabp9

163. (No11)
   4.6296e-05 prot_Q60714 [cytosol] + pmet_MA-R00420 [extracellular] -> (6Z,9Z,12Z,15Z,18Z)-TPA [cytosol]
   Genes: Slc27a1

164. (No12)
   4.6296e-05 prot_O88561 [cytosol] + pmet_MA-R00420 [extracellular] -> (6Z,9Z,12Z,15Z,18Z)-TPA [cytosol]
   Genes: Slc27a3

165. (No13)
   4.6296e-05 prot_Q91VE0 [cytosol] + pmet_MA-R00420 [extracellular] -> (6Z,9Z,12Z,15Z,18Z)-TPA [cytosol]
   Genes: Slc27a4

166. (No14)
   4.6296e-05 prot_E9Q9W4 [cytosol] + pmet_MA-R00420 [extracellular] -> (6Z,9Z,12Z,15Z,18Z)-TPA [cytosol]
   Genes: Slc27a6

167. (arm)
   (6Z,9Z,12Z,15Z,18Z,21Z)-THA -> pmet_MA-R00372  (extracellular)
   Genes: Cd36 or Fabp1 or Fabp12 or Fabp2 or Fabp3 or Fabp4 or Fabp5 or Fabp6 or Fabp7 or Fabp9 or Slc27a1 or Slc27a3 or Slc27a4 or Slc27a6

168. (No1)
   4.6296e-05 prot_Q08857 [cytosol] + pmet_MA-R00372 [extracellular] -> (6Z,9Z,12Z,15Z,18Z,21Z)-THA [cytosol]
   Genes: Cd36

169. (No1)
   (6Z,9Z,12Z,15Z,18Z,21Z)-THA [cytosol] + ATP [cytosol] + H2O [cytosol] + 5.2214e-06 prot_P41233 [cytosol] -> (6Z,9Z,12Z,15Z,18Z,21Z)-THA [extracellular] + ADP [cytosol] + H+ [cytosol] + Pi [cytosol]
   Genes: Abca1

170. (No2)
   4.6296e-05 prot_P12710 [cytosol] + pmet_MA-R00372 [extracellular] -> (6Z,9Z,12Z,15Z,18Z,21Z)-THA [cytosol]
   Genes: Fabp1

171. (No3)
   4.6296e-05 prot_Q9DAK4 [cytosol] + pmet_MA-R00372 [extracellular] -> (6Z,9Z,12Z,15Z,18Z,21Z)-THA [cytosol]
   Genes: Fabp12

172. (No4)
   4.6296e-05 prot_P55050 [cytosol] + pmet_MA-R00372 [extracellular] -> (6Z,9Z,12Z,15Z,18Z,21Z)-THA [cytosol]
   Genes: Fabp2

173. (No5)
   4.6296e-05 prot_P11404 [cytosol] + pmet_MA-R00372 [extracellular] -> (6Z,9Z,12Z,15Z,18Z,21Z)-THA [cytosol]
   Genes: Fabp3

174. (No6)
   4.6296e-05 prot_P04117 [cytosol] + pmet_MA-R00372 [extracellular] -> (6Z,9Z,12Z,15Z,18Z,21Z)-THA [cytosol]
   Genes: Fabp4

175. (No7)
   4.6296e-05 prot_Q05816 [cytosol] + pmet_MA-R00372 [extracellular] -> (6Z,9Z,12Z,15Z,18Z,21Z)-THA [cytosol]
   Genes: Fabp5

176. (No8)
   4.6296e-05 prot_P51162 [cytosol] + pmet_MA-R00372 [extracellular] -> (6Z,9Z,12Z,15Z,18Z,21Z)-THA [cytosol]
   Genes: Fabp6

177. (No9)
   4.6296e-05 prot_P51880 [cytosol] + pmet_MA-R00372 [extracellular] -> (6Z,9Z,12Z,15Z,18Z,21Z)-THA [cytosol]
   Genes: Fabp7

178. (No10)
   4.6296e-05 prot_O08716 [cytosol] + pmet_MA-R00372 [extracellular] -> (6Z,9Z,12Z,15Z,18Z,21Z)-THA [cytosol]
   Genes: Fabp9

179. (No11)
   4.6296e-05 prot_Q60714 [cytosol] + pmet_MA-R00372 [extracellular] -> (6Z,9Z,12Z,15Z,18Z,21Z)-THA [cytosol]
   Genes: Slc27a1

180. (No12)
   4.6296e-05 prot_O88561 [cytosol] + pmet_MA-R00372 [extracellular] -> (6Z,9Z,12Z,15Z,18Z,21Z)-THA [cytosol]
   Genes: Slc27a3

181. (No13)
   4.6296e-05 prot_Q91VE0 [cytosol] + pmet_MA-R00372 [extracellular] -> (6Z,9Z,12Z,15Z,18Z,21Z)-THA [cytosol]
   Genes: Slc27a4

182. (No14)
   4.6296e-05 prot_E9Q9W4 [cytosol] + pmet_MA-R00372 [extracellular] -> (6Z,9Z,12Z,15Z,18Z,21Z)-THA [cytosol]
   Genes: Slc27a6

183. (arm)
   (7Z)-octadecenoic acid -> pmet_MA-R00270  (extracellular)
   Genes: Cd36 or Fabp1 or Fabp12 or Fabp2 or Fabp3 or Fabp4 or Fabp5 or Fabp6 or Fabp7 or Fabp9 or Slc27a1 or Slc27a3 or Slc27a4 or Slc27a6

184. (No1)
   4.6296e-05 prot_Q08857 [cytosol] + pmet_MA-R00270 [extracellular] -> (7Z)-octadecenoic acid [cytosol]
   Genes: Cd36

185. (No1)
   (7Z)-octadecenoic acid [cytosol] + ATP [cytosol] + H2O [cytosol] + 5.2214e-06 prot_P41233 [cytosol] -> (7Z)-octadecenoic acid [extracellular] + ADP [cytosol] + H+ [cytosol] + Pi [cytosol]
   Genes: Abca1

186. (No2)
   4.6296e-05 prot_P12710 [cytosol] + pmet_MA-R00270 [extracellular] -> (7Z)-octadecenoic acid [cytosol]
   Genes: Fabp1

187. (No3)
   4.6296e-05 prot_Q9DAK4 [cytosol] + pmet_MA-R00270 [extracellular] -> (7Z)-octadecenoic acid [cytosol]
   Genes: Fabp12

188. (No4)
   4.6296e-05 prot_P55050 [cytosol] + pmet_MA-R00270 [extracellular] -> (7Z)-octadecenoic acid [cytosol]
   Genes: Fabp2

189. (No5)
   4.6296e-05 prot_P11404 [cytosol] + pmet_MA-R00270 [extracellular] -> (7Z)-octadecenoic acid [cytosol]
   Genes: Fabp3

190. (No6)
   4.6296e-05 prot_P04117 [cytosol] + pmet_MA-R00270 [extracellular] -> (7Z)-octadecenoic acid [cytosol]
   Genes: Fabp4

191. (No7)
   4.6296e-05 prot_Q05816 [cytosol] + pmet_MA-R00270 [extracellular] -> (7Z)-octadecenoic acid [cytosol]
   Genes: Fabp5

192. (No8)
   4.6296e-05 prot_P51162 [cytosol] + pmet_MA-R00270 [extracellular] -> (7Z)-octadecenoic acid [cytosol]
   Genes: Fabp6

193. (No9)
   4.6296e-05 prot_P51880 [cytosol] + pmet_MA-R00270 [extracellular] -> (7Z)-octadecenoic acid [cytosol]
   Genes: Fabp7

194. (No10)
   4.6296e-05 prot_O08716 [cytosol] + pmet_MA-R00270 [extracellular] -> (7Z)-octadecenoic acid [cytosol]
   Genes: Fabp9

195. (No11)
   4.6296e-05 prot_Q60714 [cytosol] + pmet_MA-R00270 [extracellular] -> (7Z)-octadecenoic acid [cytosol]
   Genes: Slc27a1

196. (No12)
   4.6296e-05 prot_O88561 [cytosol] + pmet_MA-R00270 [extracellular] -> (7Z)-octadecenoic acid [cytosol]
   Genes: Slc27a3

197. (No13)
   4.6296e-05 prot_Q91VE0 [cytosol] + pmet_MA-R00270 [extracellular] -> (7Z)-octadecenoic acid [cytosol]
   Genes: Slc27a4

198. (No14)
   4.6296e-05 prot_E9Q9W4 [cytosol] + pmet_MA-R00270 [extracellular] -> (7Z)-octadecenoic acid [cytosol]
   Genes: Slc27a6

199. (arm)
   (7Z)-tetradecenoic acid -> pmet_MA-R00203  (extracellular)
   Genes: Cd36 or Fabp1 or Fabp12 or Fabp2 or Fabp3 or Fabp4 or Fabp5 or Fabp6 or Fabp7 or Fabp9 or Slc27a1 or Slc27a3 or Slc27a4 or Slc27a6

200. (No1)
   4.6296e-05 prot_Q08857 [cytosol] + pmet_MA-R00203 [extracellular] -> (7Z)-tetradecenoic acid [cytosol]
   Genes: Cd36

201. (No1)
   (7Z)-tetradecenoic acid [cytosol] + ATP [cytosol] + H2O [cytosol] + 5.2214e-06 prot_P41233 [cytosol] -> (7Z)-tetradecenoic acid [extracellular] + ADP [cytosol] + H+ [cytosol] + Pi [cytosol]
   Genes: Abca1

202. (No2)
   4.6296e-05 prot_P12710 [cytosol] + pmet_MA-R00203 [extracellular] -> (7Z)-tetradecenoic acid [cytosol]
   Genes: Fabp1

203. (No3)
   4.6296e-05 prot_Q9DAK4 [cytosol] + pmet_MA-R00203 [extracellular] -> (7Z)-tetradecenoic acid [cytosol]
   Genes: Fabp12

204. (No4)
   4.6296e-05 prot_P55050 [cytosol] + pmet_MA-R00203 [extracellular] -> (7Z)-tetradecenoic acid [cytosol]
   Genes: Fabp2

205. (No5)
   4.6296e-05 prot_P11404 [cytosol] + pmet_MA-R00203 [extracellular] -> (7Z)-tetradecenoic acid [cytosol]
   Genes: Fabp3

206. (No6)
   4.6296e-05 prot_P04117 [cytosol] + pmet_MA-R00203 [extracellular] -> (7Z)-tetradecenoic acid [cytosol]
   Genes: Fabp4

207. (No7)
   4.6296e-05 prot_Q05816 [cytosol] + pmet_MA-R00203 [extracellular] -> (7Z)-tetradecenoic acid [cytosol]
   Genes: Fabp5

208. (No8)
   4.6296e-05 prot_P51162 [cytosol] + pmet_MA-R00203 [extracellular] -> (7Z)-tetradecenoic acid [cytosol]
   Genes: Fabp6

209. (No9)
   4.6296e-05 prot_P51880 [cytosol] + pmet_MA-R00203 [extracellular] -> (7Z)-tetradecenoic acid [cytosol]
   Genes: Fabp7

210. (No10)
   4.6296e-05 prot_O08716 [cytosol] + pmet_MA-R00203 [extracellular] -> (7Z)-tetradecenoic acid [cytosol]
   Genes: Fabp9

211. (No11)
   4.6296e-05 prot_Q60714 [cytosol] + pmet_MA-R00203 [extracellular] -> (7Z)-tetradecenoic acid [cytosol]
   Genes: Slc27a1

212. (No12)
   4.6296e-05 prot_O88561 [cytosol] + pmet_MA-R00203 [extracellular] -> (7Z)-tetradecenoic acid [cytosol]
   Genes: Slc27a3

213. (No13)
   4.6296e-05 prot_Q91VE0 [cytosol] + pmet_MA-R00203 [extracellular] -> (7Z)-tetradecenoic acid [cytosol]
   Genes: Slc27a4

214. (No14)
   4.6296e-05 prot_E9Q9W4 [cytosol] + pmet_MA-R00203 [extracellular] -> (7Z)-tetradecenoic acid [cytosol]
   Genes: Slc27a6

215. (arm)
   (9E)-tetradecenoic acid -> pmet_MA-R00199  (extracellular)
   Genes: Cd36 or Fabp1 or Fabp12 or Fabp2 or Fabp3 or Fabp4 or Fabp5 or Fabp6 or Fabp7 or Fabp9 or Slc27a1 or Slc27a3 or Slc27a4 or Slc27a6

216. (No1)
   4.6296e-05 prot_Q08857 [cytosol] + pmet_MA-R00199 [extracellular] -> (9E)-tetradecenoic acid [cytosol]
   Genes: Cd36

217. (No1)
   (9E)-tetradecenoic acid [cytosol] + ATP [cytosol] + H2O [cytosol] + 5.2214e-06 prot_P41233 [cytosol] -> (9E)-tetradecenoic acid [extracellular] + ADP [cytosol] + H+ [cytosol] + Pi [cytosol]
   Genes: Abca1

218. (No2)
   4.6296e-05 prot_P12710 [cytosol] + pmet_MA-R00199 [extracellular] -> (9E)-tetradecenoic acid [cytosol]
   Genes: Fabp1

219. (No3)
   4.6296e-05 prot_Q9DAK4 [cytosol] + pmet_MA-R00199 [extracellular] -> (9E)-tetradecenoic acid [cytosol]
   Genes: Fabp12

220. (No4)
   4.6296e-05 prot_P55050 [cytosol] + pmet_MA-R00199 [extracellular] -> (9E)-tetradecenoic acid [cytosol]
   Genes: Fabp2

221. (No5)
   4.6296e-05 prot_P11404 [cytosol] + pmet_MA-R00199 [extracellular] -> (9E)-tetradecenoic acid [cytosol]
   Genes: Fabp3

222. (No6)
   4.6296e-05 prot_P04117 [cytosol] + pmet_MA-R00199 [extracellular] -> (9E)-tetradecenoic acid [cytosol]
   Genes: Fabp4

223. (No7)
   4.6296e-05 prot_Q05816 [cytosol] + pmet_MA-R00199 [extracellular] -> (9E)-tetradecenoic acid [cytosol]
   Genes: Fabp5

224. (No8)
   4.6296e-05 prot_P51162 [cytosol] + pmet_MA-R00199 [extracellular] -> (9E)-tetradecenoic acid [cytosol]
   Genes: Fabp6

225. (No9)
   4.6296e-05 prot_P51880 [cytosol] + pmet_MA-R00199 [extracellular] -> (9E)-tetradecenoic acid [cytosol]
   Genes: Fabp7

226. (No10)
   4.6296e-05 prot_O08716 [cytosol] + pmet_MA-R00199 [extracellular] -> (9E)-tetradecenoic acid [cytosol]
   Genes: Fabp9

227. (No11)
   4.6296e-05 prot_Q60714 [cytosol] + pmet_MA-R00199 [extracellular] -> (9E)-tetradecenoic acid [cytosol]
   Genes: Slc27a1

228. (No12)
   4.6296e-05 prot_O88561 [cytosol] + pmet_MA-R00199 [extracellular] -> (9E)-tetradecenoic acid [cytosol]
   Genes: Slc27a3

229. (No13)
   4.6296e-05 prot_Q91VE0 [cytosol] + pmet_MA-R00199 [extracellular] -> (9E)-tetradecenoic acid [cytosol]
   Genes: Slc27a4

230. (No14)
   4.6296e-05 prot_E9Q9W4 [cytosol] + pmet_MA-R00199 [extracellular] -> (9E)-tetradecenoic acid [cytosol]
   Genes: Slc27a6

231. (arm)
   (9Z,12Z,15Z,18Z)-TTA -> pmet_MA-R00416  (extracellular)
   Genes: Cd36 or Fabp1 or Fabp12 or Fabp2 or Fabp3 or Fabp4 or Fabp5 or Fabp6 or Fabp7 or Fabp9 or Slc27a1 or Slc27a3 or Slc27a4 or Slc27a6

232. (No1)
   4.6296e-05 prot_Q08857 [cytosol] + pmet_MA-R00416 [extracellular] -> (9Z,12Z,15Z,18Z)-TTA [cytosol]
   Genes: Cd36

233. (No1)
   (9Z,12Z,15Z,18Z)-TTA [cytosol] + ATP [cytosol] + H2O [cytosol] + 5.2214e-06 prot_P41233 [cytosol] -> (9Z,12Z,15Z,18Z)-TTA [extracellular] + ADP [cytosol] + H+ [cytosol] + Pi [cytosol]
   Genes: Abca1

234. (No2)
   4.6296e-05 prot_P12710 [cytosol] + pmet_MA-R00416 [extracellular] -> (9Z,12Z,15Z,18Z)-TTA [cytosol]
   Genes: Fabp1

235. (No3)
   4.6296e-05 prot_Q9DAK4 [cytosol] + pmet_MA-R00416 [extracellular] -> (9Z,12Z,15Z,18Z)-TTA [cytosol]
   Genes: Fabp12

236. (No4)
   4.6296e-05 prot_P55050 [cytosol] + pmet_MA-R00416 [extracellular] -> (9Z,12Z,15Z,18Z)-TTA [cytosol]
   Genes: Fabp2

237. (No5)
   4.6296e-05 prot_P11404 [cytosol] + pmet_MA-R00416 [extracellular] -> (9Z,12Z,15Z,18Z)-TTA [cytosol]
   Genes: Fabp3